Aminosugar metabolism in Clostridium citroniae WAL-17108
Subsystem of AGORA 1.03 Clostridium citroniae WAL-17108, a genome-scale metabolic model of Clostridium citroniae WAL-17108. It holds 16 reactions and 29 genes.

- N-acetylneuraminate → N-acetyl-D-mannosamine + pyruvate in the cytosol. N-Acetylneuraminate lyase (EC 4.1.3.3), encoded by (g.27477.CDS.1923 or g.27477.CDS.4345 or g.27477.CDS.4394) or (g.27477.CDS.1923 or g.27477.CDS.4345 or g.27477.CDS.4394).
- N-acetyl-D-glucosamine ⇌ N-acetyl-D-mannosamine in the cytosol. N-Acetylglucosamine 2-Epimerase (EC 5.1.3.8), encoded by g.27477.CDS.2105.
- N-acetyl-D-mannosamine + ATP → N-acetyl-D-mannosamine 6-phosphate(2-) + ADP + H+ in the cytosol. N-Acetyl-D-Mannosamine Kinase (EC 2.7.1.60), encoded by g.27477.CDS.4150 or g.27477.CDS.5606.
- N-acetyl-D-mannosamine 6-phosphate(2-) ⇌ N-acetyl-D-glucosamine 6-phosphate(2-) in the cytosol. N-acetylmannosamine 6-phosphate epimerase (EC 5.1.3.9), encoded by (g.27477.CDS.1248 or g.27477.CDS.4376) or g.27477.CDS.1391.
- N-acetyl-D-glucosamine 6-phosphate(2-) ⇌ N-Acetyl-D-glucosamine 1-phosphate in the cytosol. Phosphoacetylglucosamine Mutase (EC 5.4.2.3), encoded by g.27477.CDS.5361.
- N-Acetyl-D-glucosamine 1-phosphate + H+ + UTP → Diphosphate + UDP-N-acetyl-alpha-D-glucosamine(2-) in the cytosol. UDP-N-Acetylglucosamine Diphosphorylase (EC 2.7.7.23), no gene assigned.
- UDP-N-acetyl-alpha-D-glucosamine(2-) ⇌ UDP-N-acetyl-D-mannosamine in the cytosol. UDP-N-acetylglucosamine 2-epimerase (EC 5.1.3.14), encoded by unknown gene.
- UDP-N-acetyl-D-mannosamine + Undecaprenyl diphospho N-acetyl-glucosamine ⇌ N-Acetyl-beta-D-mannosaminyl-1,4-N-acetyl-D- glucosaminyldiphosphoundecaprenol + H+ + UDP in the cytosol. beta-1,4-N-acetylmannosaminyltransferase, encoded by unknown gene.
- UDP-N-acetyl-alpha-D-glucosamine(2-) ⇌ UDP-N-acetyl-D-galactosamine(2-) in the cytosol. UDP-N-Acetylglucosamine 4-Epimerase (EC 5.1.3.2, 5.1.3.7), encoded by g.27477.CDS.5826 or g.27477.CDS.378 or g.27477.CDS.5132.
- Phosphoenolpyruvate + UDP-N-acetyl-alpha-D-glucosamine(2-) ⇌ phosphate + UDP-N-acetyl-3-O-(1-carboxyvinyl)-D-glucosamine in the cytosol. UDP-N-acetylglucosamine 1-carboxyvinyltransferase (EC 2.5.1.7), encoded by g.27477.CDS.3237 or g.27477.CDS.2279.
- N-acetyl-D-glucosamine 6-phosphate(2-) + H2O → acetate + D-Glucosamine 6-phosphate in the cytosol. N-Acetylglucosamine-6-Phosphate Deacetylase (EC 3.5.1.25), encoded by g.27477.CDS.5598 or g.27477.CDS.6009 or g.27477.CDS.2950.
- D-Glucosamine 6-phosphate + H2O → D-Fructose 6-phosphate + Ammonium in the cytosol. Glucosamine-6-Phosphate Deaminase (EC 3.5.99.6), encoded by g.27477.CDS.6084 or g.27477.CDS.2853 or g.27477.CDS.5084.
- D-Fructose 6-phosphate + L-glutamine → D-Glucosamine 6-phosphate + L-glutamate(1-) in the cytosol. Glutamine-Fructose-6-Phosphate Transaminase (EC 2.6.1.16), encoded by 742733.3.peg.3811 or 742733.3.peg.3895 or 742733.3.peg.3896 or 742733.3.peg.4155.
- N,N-diacetylchitobiose + H2O ⇌ 2 N-acetyl-D-glucosamine in the cytosol. Hexosaminidase (EC 3.2.1.52), encoded by g.27477.CDS.454 or g.27477.CDS.5851.
- N-acetylneuraminate + CTP → CMP-N-acetyl-beta-neuraminate(2-) + Diphosphate in the cytosol. CMP Sialic Acid Synthase, encoded by g.27477.CDS.1993.
- UDP-D-galactose(2-) → UDP-D-galacto-1,4-furanose in the cytosol. UDPgalactopyranose mutase (EC 5.4.99.9), encoded by g.27477.CDS.4930.